bin_15_metaspades (gzampieri/coco_paper), a genome-scale metabolic model of an organism or community that the file does not name: subsystems with one or two reactions
The model file names no subsystems; reactions are grouped by the subsystem or pathway that their identifiers have in BiGG, VMH, KEGG or MetaCyc, so a group may be only a fragment of its pathway.

- Succinyl-CoA + 3-Oxoadipate => 3-Oxoadipyl-CoA + Succinate in the cytosol. 3-oxoadipate CoA-transferase (EC 2.8.3.6), encoded by bin_15_metaspades__27_13 and bin_15_metaspades__27_14.
Subsystem: Aromatic Compounds Degradation, B Ketoadipate pathway

- CoA + 3-Oxoadipyl-CoA => Acetyl-CoA + Succinyl-CoA in the cytosol. 3-oxoadipyl-CoA thiolase (EC 2.3.1.174), encoded by bin_15_metaspades__27_4.
Subsystem: Benzoate degradation

- 5-Carboxymethyl-2-hydroxymuconate => 5-Carboxy-2-oxohept-3-enedioate in the cytosol. 5 carboxymethyl 2 hydroxymuconate delta isomerase (EC 5.3.3.10), no gene assigned.
- 2-Hydroxyhepta-2-4-dienedioate <=> 2-Oxohept-3-ene-1,7-dioate in the cytosol. 2-hydroxyhepta-2,4-diene-1,7-dioate isomerase, encoded by bin_15_metaspades__6_89.
Subsystem: Tyrosine metabolism

- N-Acetyl-D-glucosamine 6-phosphate <=> N-Acetyl-D-glucosamine 1-phosphate in the cytosol. Phosphoacetylglucosamine mutase (EC 5.4.2.3), no gene assigned.
Subsystem: Aminosugars metabolism

- DAMP + DATP <=> 2 DADP in the cytosol. Adenylate kinase (d form), encoded by bin_15_metaspades__2_175.
Subsystem: Nucleotides

- 5-amino-1-(5-phospho-D-ribosyl)imidazole + CO2 <=> 5-amino-1-(5-phospho-D-ribosyl)imidazole-4-carboxylate + H+ in the cytosol. Phosphoribosylaminoimidazole carboxylase (EC 4.1.1.21), encoded by bin_15_metaspades__2_137.
Subsystem: IMP Biosynthesis

- H2O + NAD+ + Indole 3 acetaldehyde => 2 H+ + NADH + Indole 3 acetate in the cytosol. Aldehyde dehydrogenase (indole-3-acetaldehyde, NAD) (EC 1.2.1.3), no gene assigned.
- 2-Oxoglutarate + L-Tryptophan <=> L-Glutamate + Indolepyruvate in the cytosol. Tryptophan transaminase (EC 2.6.1.27), encoded by bin_15_metaspades__2_163.
Subsystem: Tryptophan metabolism

- 2-Demethylmenaquinone 8 + S-Adenosyl-L-methionine + H+ => S-Adenosyl-L-homocysteine + Menaquinol 8 in the cytosol. S-adenosylmethione:2-demthylmenaquinone methyltransferase (menaquinone 8), encoded by bin_15_metaspades__7_26.
Subsystem: Ubiquinone Biosynthesis

- 2 S-Adenosyl-L-methionine + Coproporphyrinogen III + 2 NADPH + 2 Ferredoxin (oxidized form 4:2) => 2 CO2 + 2 5'-Deoxyadenosine + 2 H+ + 2 L-Methionine + 2 NADP+ + Protoporphyrinogen IX + 2 Ferredoxin (reduced form 4:2) in the cytosol. Oxygen Independent coproporphyrinogen-III oxidase, encoded by bin_15_metaspades__2_146.
- D-4'-Phosphopantothenate + CTP + L-Cysteine => N-((R)-4-Phosphopantothenoyl)-L-cysteine + CDP + H+ + Phosphate in the cytosol. Phosphopantothenate-cysteine ligase (EC 6.3.2.5), encoded by bin_15_metaspades__13_29.
Subsystem: Vitamins and Cofactor Biosynthesis

- DCMP + H+ + H2O <=> DUMP + Ammonium in the cytosol. DCMP deaminase (EC 3.5.4.12), encoded by bin_15_metaspades__24_4.
- H+ + IDP + Phosphoenolpyruvate => ITP + Pyruvate in the cytosol. Pyruvate kinase(5) (EC 2.7.1.40), encoded by bin_15_metaspades__4_92.
Subsystem: Pyrimidine metabolism

- Dihydroneopterin => Glycolaldehyde + 2 Amino 4 hydroxy 6 hydroxymethyl 7 8 dihydropteridine in the cytosol. Dihydroneopterin aldolase, encoded by bin_15_metaspades__4_60 or bin_15_metaspades__6_116.
Subsystem: Folate biosynthesis

- (S)-Dihydroorotate + Menaquinone 6 <=> Orotate + Menaquinol 6 in the cytosol. DHORD3 (EC 1.3.3.1), no gene assigned.
Subsystem: UTP/CTP de novo Synthesis

- CoA + 2 H2O + 1,2-Dihydroxy-1,2-dihydrophenylacetyl-CoA => (3S)-3-Hydroxyadipyl-CoA + Acetyl-CoA + H+ + H2 in the cytosol. 1,2-Dihydroxy-1,2-dihydrophenylacetyl-CoA Hydratase/Isomerase/Ketothiolase complex, encoded by bin_15_metaspades__27_4.
Subsystem: Phenylacetyl-CoA pathway

- GTP + 3 H2O => Formate + 2 H+ + Diphosphate + 2 5 Diamino 6 hydroxy 4 5 phosphoribosylamino pyrimidine in the cytosol. GTP cyclohydrolase II, encoded by bin_15_metaspades__7_17.
- H+ + H2O + 2 5 Diamino 6 hydroxy 4 5 phosphoribosylamino pyrimidine => 5-Amino-6-(5'-phosphoribosylamino)uracil + Ammonium in the cytosol. Diaminohydroxyphosphoribosylaminopyrimidine deaminase, encoded by bin_15_metaspades__10_57.
Subsystem: Riboflavin metabolism

- Farnesyl diphosphate + 7 Isopentenyl diphosphate => 7 Diphosphate + All trans Decaprenyl diphosphate in the cytosol. Decaprenyl synthase (EC 2.5.1.91), encoded by bin_15_metaspades__11_12.
- Isopentenyl diphosphate + All trans Decaprenyl diphosphate => Diphosphate + Undecaprenyl diphosphate in the cytosol. Undecaprenyl-diphosphate synthase, encoded by bin_15_metaspades__11_12.
Subsystem: Polyprenyl Metabolism

- 5,6-dihydrouracil + NADP+ <=> H+ + NADPH + Uracil in the cytosol. Dihydrouracil dehydrogenase (NADP) (EC 1.3.1.2), encoded by bin_15_metaspades__3_91.
Subsystem: Pyrimidine catabolism

- 2 Flavodoxin semi oxidized + NADPH => 2 Flavodoxin reduced + H+ + NADP+ in the cytosol. Flavodoxin reductase (NADPH), no gene assigned.
Subsystem: Iron uptake and metabolism

- NADP+ + Reduced ferredoxin <=> H+ + NADPH + Oxidized ferredoxin in the cytosol. FRDO (EC 1.18.1.2), encoded by bin_15_metaspades__11_47 and bin_15_metaspades__11_48.
- D-Lactate + Menaquinone 6 => Pyruvate + Menaquinol 6 in the cytosol. LDH D1, encoded by bin_15_metaspades__11_36.
Subsystem: Respiratory chain

- Glycine + H+ + Lipoylprotein => CO2 + S Aminomethyldihydrolipoylprotein in the cytosol. Glycine-cleavage complex (EC 1.4.4.2), encoded by bin_15_metaspades__11_24 or bin_15_metaspades__2_143 or (bin_15_metaspades__11_24 and bin_15_metaspades__2_200).
- NAD+ + Dihydrolipoyl carrier protein LarG => H+ + NADH + Lipoyl carrier protein LarG in the cytosol. Dihydrolipoamide dehydrogenase, encoded by bin_15_metaspades__2_200.
Subsystem: Glycine, serine and threonine metabolism

- 5,6,7,8-Tetrahydrofolate + S Aminomethyldihydrolipoylprotein => 5,10-Methylenetetrahydrofolate + Ammonium + Dihydrolipolprotein in the cytosol. Glycine cleavage complex (EC 2.1.2.10), encoded by bin_15_metaspades__1_108 or (bin_15_metaspades__1_108 and bin_15_metaspades__2_200).
Subsystem: One carbon pool by folate

- 4-Aminobutanoate [cytosol] + L-Glutamate [extracellular space] <=> L-Glutamate [cytosol] + 4-Aminobutanoate [extracellular space]. 4-aminobutyrate/glutamate antiport, no gene assigned.
Subsystem: Putative Transporters

- ATP + (R)-Glycerate => 3-Phospho-D-glycerate + ADP + H+ in the cytosol. Glycerate kinase (EC 2.7.1.31), no gene assigned.
- Glyoxylate + H+ + NADPH => Glycolate + NADP+ in the cytosol. Glycolate dehydrogenase (NADP) (EC 1.1.1.79), no gene assigned.
Subsystem: Glyoxylate Metabolism

- H2O + (R)-S-Lactoylglutathione => Reduced glutathione + H+ + D-Lactate in the cytosol. Hydroxyacylglutathione hydrolase (EC 3.1.2.6), encoded by bin_15_metaspades__7_82.
- Dihydroxyacetone phosphate => Methylglyoxal + Phosphate in the cytosol. Methylglyoxal synthase (EC 4.2.3.3), encoded by bin_15_metaspades__6_85 (can also be spontaneous).
Subsystem: Methylglyoxal Metabolism

- (R)-S-Lactoylglutathione <=> Reduced glutathione + Methylglyoxal in the cytosol. Glyoxalase I; Ni-dependent (EC 4.4.1.5), no gene assigned.
Subsystem: Calvin cycle/Pentose phosphate pathway

- H2 + NADP+ => H+ + NADPH in the cytosol. Bidirectional [NiFe] Hydrogenase (EC 1.12.1.5), encoded by bin_15_metaspades__13_12 and bin_15_metaspades__4_133.
Subsystem: Hydrogen production

- 2 H+ + NADH + Hydroxylamine => H2O + NAD+ + Ammonium in the cytosol. Hydroxylamine reductase (EC 1.7.99.1), encoded by bin_15_metaspades__10_3.
Subsystem: Nitrite metabolism

- Butanoyl-CoA <=> Isobutyryl-CoA in the cytosol. Isobutyryl-CoA mutase (EC 5.4.99.13), no gene assigned.
- ATP + Phosphate + Pyruvate => AMP + H+ + Phosphoenolpyruvate + Diphosphate in the cytosol. Pyruvate,phosphate dikinase. (EC 2.7.9.1), encoded by bin_15_metaspades__22_4.
Subsystem: Central Metabolism

- Acetyl-CoA + 20 H+ + 7 Malonyl-CoA + 14 NADPH => 7 CO2 + 8 CoA + 6 H2O + Hexadecanoate (n-C16:0) + 14 NADP+ in the cytosol. B-ketoacyl synthetase (palmitate, n-C16:0) (EC 2.3.1.85), encoded by bin_15_metaspades__6_45 or (bin_15_metaspades__1_240 and bin_15_metaspades__4_153 and bin_15_metaspades__6_45).
Subsystem: Fatty acid elongation

- Menaquinol 8 + 2 Pyruvate + Dihydrolipoyl carrier protein LarG <=> 2 D-Lactate + Menaquinone 8 + Lipoyl carrier protein LarG in the cytosol. Lactate dehydrogenase, encoded by bin_15_metaspades__1_229 and bin_15_metaspades__2_200.
Subsystem: Anaplerotic Pathway

- 14 H2O + Laminarin (n=30 repeat units, beta -1,3 glc) => 15 Laminaribiose in the extracellular space. Laminarinase (extracellular), encoded by bin_15_metaspades__7_56.
Subsystem: Laminarine Metabolism

- GTP + H+ + D-Mannose 1-phosphate => GDP-D-mannose + Diphosphate in the cytosol. Mannose 1 phosphate guanylyltransferase (EC 2.7.7.13), encoded by bin_15_metaspades__3_37.
Subsystem: Fructose and mannose metabolism

- 2-C-methyl-D-erythritol 2,4-cyclodiphosphate + NADPH => 1-hydroxy-2-methyl-2-(E)-butenyl 4-diphosphate + H2O + NADP+ in the cytosol. 2C-methyl-D-erythritol 2,4 cyclodiphosphate dehydratase, encoded by bin_15_metaspades__18_23.
Subsystem: Terpenoid backbone biosynthesis

- H+ + NADPH + 0.5 O2 => H2O + NADP+ in the cytosol. Mehler reaction (EC 1.6.3.2), encoded by bin_15_metaspades__18_12.
Subsystem: Photosynthesis

- D-Glucose 6-phosphate => 1D-myo-Inositol 1-phosphate in the cytosol. Myo Inositol 1 phosphate synthase (EC 5.5.1.4), no gene assigned.
Subsystem: Inositol phosphate metabolism

- 3 H2O + 3 NADP+ + Methanethiol <=> 4 H+ + Methanesulfonate + 3 NADPH in the cytosol. Metanesulfonate reductase  NADPH2 (EC 1.8.2.2), no gene assigned.
Subsystem: Sulfur metabolism

- 4.5 H+ [cytosol] + NADH [cytosol] + Ubiquinone-8 [cytosol] => NAD+ [cytosol] + Ubiquinol-8 [cytosol] + 3.5 H+ [extracellular space]. NADH dehydrogenase (ubiquinone-8 & 3.5 protons) (EC 1.6.5.3), encoded by bin_15_metaspades__3_141 or bin_15_metaspades__4_134.
- H+ + NADPH + Succinyl-CoA <=> CoA + NADP+ + Succinic semialdehyde in the cytosol. Succinyl-coA reductase (NADPH) (EC 1.2.1.76), no gene assigned.
Subsystem: Oxidoreduction of electron transfer metabolites

- H+ + Ammonia <=> Ammonium in the cytosol. Ammomnium proton dissociation, spontaneous (no gene).
Subsystem: Other

- ATP + H2O => ADP + H+ + Phosphate in the cytosol. Nucleoside-triphosphatase (ATP) (EC 3.6.4.9), encoded by bin_15_metaspades__17_20 or bin_15_metaspades__1_234 or bin_15_metaspades__3_21.
- ATP + H2O => ADP + H+ + Phosphate in the cytosol. ATP maintenance requirement (EC 3.6.1.15, 3.6.1.3, 3.6.1.5), spontaneous (no gene).
Subsystem: Biomass and maintenance functions

- 5 H+ + Nitrite + 2 Ferredoxin (reduced form 4:2) => H2O + 2 Ferredoxin (oxidized form 4:2) + Hydroxylamine in the cytosol. Nitrite Reductase (hydroxylamine forming), no gene assigned.
Subsystem: Nitrate Reduction Pathway

- 2-Oxoglutarate + CoA + H+ + Oxidized ferredoxin => CO2 + Succinyl-CoA + Reduced ferredoxin in the cytosol. 2-oxoglutarate synthase (rev) (EC 1.2.7.3), no gene assigned.
- ATP + Bicarbonate + Pyruvate => ADP + H+ + Oxaloacetate + Phosphate in the cytosol. Pyruvate carboxylase (EC 6.4.1.1), encoded by bin_15_metaspades__2_135.
Subsystem: TCA cycle

- ATP [cytosol] + H2O [cytosol] + Ornithine [extracellular space] => ADP [cytosol] + H+ [cytosol] + Ornithine [cytosol] + Phosphate [cytosol]. Ornithine transport via ABC system (EC 3.6.3.21), encoded by bin_15_metaspades__19_19 or bin_15_metaspades__5_14.
Subsystem: ORN transport

- H2 + O2 + Phenylacetyl-CoA => 1,2-Dihydroxy-1,2-dihydrophenylacetyl-CoA in the cytosol. Phenylacetyl-CoA oxygenase/reductase, encoded by bin_15_metaspades__14_17 or bin_15_metaspades__2_4.
Subsystem: Phenylalanine metabolism

- ATP + Bicarbonate + Propanoyl-CoA => ADP + H+ + (S)-Methylmalonyl-CoA + Phosphate in the cytosol. Propionyl-CoA carboxylase (EC 6.4.1.3), encoded by bin_15_metaspades__2_135 and bin_15_metaspades__6_68.
Subsystem: Propanoate metabolism

- ATP + Diphosphate => ADP + Inorganic triphosphate in the cytosol. Polyphosphate kinase, encoded by bin_15_metaspades__6_54.
- ATP + Phosphate => ADP + Diphosphate in the cytosol. Polyphosphate kinase, encoded by bin_15_metaspades__6_54.
Subsystem: Respiration

- H+ [extracellular space] + Ribitol [extracellular space] => H+ [cytosol] + Ribitol [cytosol]. Ribitol transport in via proton symporter, no gene assigned.
- NAD+ + Ribitol <=> H+ + NADH + D-Ribulose in the cytosol. Ribitol dehydrogenase (EC 1.1.1.56), no gene assigned.
Subsystem: Pentose and glucuronate interconversions

- D-Fructose 6-phosphate + UDPglucose => H+ + Sucrose 6-phosphate + UDP in the cytosol. Sucrose phosphate synthase (EC 2.4.1.14), encoded by bin_15_metaspades__5_31.
Subsystem: Glycogen and sucrose metabolism

- Hydrogen peroxide + Reduced thioredoxin => 2 H2O + Oxidized thioredoxin in the cytosol. Hydrogen peroxide reductase (thioredoxin) (EC 1.11.1.16), encoded by bin_15_metaspades__14_7 or bin_15_metaspades__4_117 or (bin_15_metaspades__3_13 and bin_15_metaspades__4_117) or (bin_15_metaspades__4_117 and bin_15_metaspades__9_17).
Subsystem: Cofactor and Prosthetic Group Metabolism

- H2O + UDP-N-acetyl-D-glucosamine => N-Acetyl-D-mannosamine + H+ + UDP in the cytosol. UDP-N-acetyl-D-glucosamine 2-epimerase (Hydrolysis) (EC 5.1.3.7), encoded by bin_15_metaspades__1_176.
Subsystem: Aminosugar metabolism

- 2 H+ + H2O + Urea => CO2 + 2 Ammonium in the cytosol. Urease (EC 3.5.1.5), no gene assigned.
Subsystem: UREA CYCLE

- H+ + NADH + O2 + Toluene => H2O + NAD+ + Benzyl alcohol in the cytosol. Toluene monooxygenase  pWW0 (EC 1.14.13, 1.14.13.), no gene assigned.
Subsystem: Aromatic Compounds Degradation, Toluene Pathway